mono-trans, poly-cis decaprenyl phosphate biosynthesis in an organism or community that the file does not name
Subsystem of DF (cumbof/muODE), a genome-scale metabolic model of an organism or community that the file does not name. It holds 4 reactions and 2 genes.

- Isopentenyldiphosphate <-> DMAPP in the cytosol. Isopentenyl-diphosphate delta3-delta2-isomerase (EC 5.3.3.2), no gene assigned.
- Isopentenyldiphosphate + DMAPP <-> PPi + H+ + Geranyldiphosphate in the cytosol. Dimethylallyl-diphosphate:isopentenyl-diphosphate (EC 2.5.1.1), encoded by CP102279_1_1626.
- Isopentenyl phosphate <-> DMAP in the cytosol. Isopentenyl phosphate isomerase (EC 5.3.3.2), no gene assigned.
- 7 Isopentenyldiphosphate + (2Z,6E)-Farnesyl diphosphate -> 7 PPi + 9 H+ + (2Z,6Z,10Z,14Z,18Z,22Z,26Z,30Z,34E)-Decaprenyl diphosphate in the cytosol. (2Z,6E)-farnesyl-diphosphate:isopentenyl-diphosphate farnesylcistransferase (adding 7 isopentenyl units) (EC 2.5.1.86), encoded by CP102279_1_1783.